39496.16 (emmamglass/ProbioticsAndWomensHealth): Glycerolipid metabolism
Organism: Eubacterium ventriosum
7 reactions and 15 genes.
The model file names no subsystems; reactions are grouped by the subsystem or pathway that their identifiers have in BiGG, VMH, KEGG or MetaCyc, so a group may be only a fragment of its pathway.
Gene identifiers with a prefix, such as dfd:Desfe_0908, appear to be sequence matches in KEGG and can belong to other species.

1. Monoacylglycerol Acylhydrolase, EC 3.1.1.23, 3.1.1.79
   Glyceride + H2O <=> Carboxylic acid + H+ + Glycerol  (cytosol)
   Genes: dfd:Desfe_0908 or thb:N186_08475

2. ATP:glycerol 3-phosphotransferase, EC 2.7.1.30
   ATP + Glycerol <=> ADP + H+ + Glycerol-3-phosphate  (cytosol)
   Genes: cale:FDN13_08175

3. Sn-Glycerol-3-Phosphate Phosphohydrolase, EC 3.1.3.21
   Glycerol-3-phosphate + H2O => Glycerol + Phosphate  (cytosol)
   Genes: jte:ASJ30_01335 or apak:AP3564_14910 or orn:DV701_01810

4. Glycerol:Nad+ 2-Oxidoreductase, EC 1.1.1.6
   NAD + Glycerol <=> NADH + H+ + Glycerone  (cytosol)
   Genes: ruj:E5Z56_01055

5. Phosphatidylglycerol:Membrane-Derived-Oligosaccharide-D-Glucose Glycerophosphotransferase, EC 2.7.8.20
   Diglucosyl-diacylglycerol + Phosphatidylglycerol <=> Glycerophosphoglycoglycerolipid + 1,2-Diacyl-sn-glycerol  (cytosol)
   Genes: pasa:BAOM_4529 or cce:Ccel_3207 or tsg:HLK68_11210 or tle:Tlet_0042

6. UDPglucose:1,2-diacylglycerol 3-D-glucosyltransferase, EC 2.4.1.157, 2.4.1.336
   UDP-glucose + 1,2-Diacyl-sn-glycerol <=> Glcbeta1->3acyl2Gro + UDP  (cytosol)
   Genes: pdo:PSDT_1127

7. ATP:1,2-diacylglycerol 3-phosphotransferase, EC 2.7.1.107
   ATP + 1,2-Diacyl-sn-glycerol <=> 1,2-diacyl-sn-glycerol 3-phosphate + ADP + H+  (cytosol)
   Genes: apr:Apre_0330 or carg:RSJ17_07605 or byl:A4V09_15440